Pathway: Monobactam biosynthesis - Sphingobium sp. TA15
KEGG pathway spta00261
Organism: Sphingobium sp. TA15 (Prokaryotes > Bacteria > Alphaproteobacteria > Sphingobium)
The steps and any description are KEGG's general ones. This genome's genes are matched to them by orthology.
Only part of this genome's gene assignments is listed here.
Class: Metabolism > Biosynthesis of other secondary metabolites

Monobactams are beta-lactam antibiotics containing a monocyclic beta-lactam nucleus, which is structurally different from penicillin and cephalosporin core structures with another fused ring. This diagram shows biosynthesis of nocardicin A, a naturally occurring monobactam, via the pentapeptide formed by condensation of L-4-hydroxyphenylglycine (L-pHPG), L-arginine and L-serine. Other naturally occurring monobactams are also shown but the biosynthetic pathway is not yet fully characterized. Sulfazecin and other 3-aminomonobactamic acid derivatives are derived from serine or threonine, and tabtoxinine-beta-lactam is a phytotoxin. Aztreonam, a synthetic monobactam originally isolated as SQ 26,180 from Chromobacterium violaceum, is the first clinically used monobactam.

Reactions:
  Sulfate => Adenylyl sulfate. ATP + Sulfate <=> Diphosphate + Adenylyl sulfate (R00529, EC 2.7.7.4). Catalysed by sulfate adenylyltransferase subunit 2: cysD (Sj15T_34990).
  Pyruvate + L-Aspartate 4-semialdehyde => (2S,4S)-4-Hydroxy-2,3,4,5-tetrahydrodipicolinate. L-Aspartate 4-semialdehyde + Pyruvate <=> (2S,4S)-4-Hydroxy-2,3,4,5-tetrahydrodipicolinate + H2O (R10147, EC 4.3.3.7). Catalysed by 4-hydroxy-tetrahydrodipicolinate synthase: dapA (Sj15T_25150).
  (2S,4S)-4-Hydroxy-2,3,4,5-tetrahydrodipicolinate => 2,3,4,5-Tetrahydrodipicolinate. 2,3,4,5-Tetrahydrodipicolinate + NAD+ + H2O <=> (2S,4S)-4-Hydroxy-2,3,4,5-tetrahydrodipicolinate + NADH + H+ (R04198, EC 1.17.1.8). Catalysed by 4-hydroxy-tetrahydrodipicolinate reductase: dapB (Sj15T_12450).
  (2S,4S)-4-Hydroxy-2,3,4,5-tetrahydrodipicolinate => 2,3,4,5-Tetrahydrodipicolinate. 2,3,4,5-Tetrahydrodipicolinate + NADP+ + H2O <=> (2S,4S)-4-Hydroxy-2,3,4,5-tetrahydrodipicolinate + NADPH + H+ (R04199, EC 1.17.1.8). Catalysed by 4-hydroxy-tetrahydrodipicolinate reductase: dapB.

Other genes on the map:
  asd (Sj15T_08360): aspartate-semialdehyde dehydrogenase [K00133; EC 1.2.1.11]
